One subsystem of AGORA2 Citrobacter freundii 4 7 47CFAA, a genome-scale metabolic model of Citrobacter freundii 4 7 47CFAA, version 2.01: 32 reactions and 47 genes.

- L-homoserine + Succinyl-CoA -> CoA + O-Succinyl-L-homoserine in the cytosol. homoserine O-succinyltransferase (EC 2.3.1.46), encoded by 742730.3.634.peg.
- L-cysteine + O-Succinyl-L-homoserine <-> L-cystathionine + H+ + Succinate in the cytosol. O-succinylhomoserine lyase reversible (EC 4.2.99.9), encoded by HMPREF9428_RS23420 or WP_003825166.1.
- L-cystathionine + H2O -> L-homocysteine + Ammonium + Pyruvate in the cytosol. cystathionine b-lyase (EC 4.4.1.8), encoded by 742730.3.1322_18.peg or 742730.3.1973_18.peg.
- S-Adenosyl-L-homocysteine + H2O <-> Adenosine + L-homocysteine in the cytosol. Adenosylhomocysteinase (EC 3.3.1.1), encoded by WP_003831197.1 or HMPREF9428_RS21865 or WP_032934108.1.
- L-homocysteine + L-serine -> L-cystathionine + H2O in the cytosol. Cystathionine Beta-Synthase (EC 4.2.1.22), encoded by 742730.3.2572_7.peg or 742730.3.4706_5.peg or 742730.3.4716_7.peg.
- S-Adenosyl-L-methionine + L-homocysteine -> S-Adenosyl-L-homocysteine + H+ + L-methionine in the cytosol. homocysteine S-methyltransferase (EC 2.1.1.10), encoded by 742730.3.2479.peg.
- 5 Methyltetrahydropteroyltri L glutamate + S-Adenosyl-L-homocysteine + H+ <-> S-Adenosyl-L-methionine + Tetrahydropteroyltri L glutamate in the cytosol. Methyltransferase (EC 2.1.1.-), encoded by HMPREF9428_RS15685.
- S-Adenosyl-L-methionine + (S)-Coclaurine <-> S-Adenosyl-L-homocysteine + H+ + (S)-N-Methylcoclaurine in the cytosol. S-adenosyl-L-methionine:(S)-coclaurine-N-methyltransferase, encoded by HMPREF9428_RS05815 or WP_003832955.1.
- S-Adenosyl-L-homocysteine + H2O <-> Adenine + S-Ribosyl-L-homocysteine in the cytosol. S-adenosylhomocysteine nucleosidase reversible (EC 3.2.2.9), encoded by HMPREF9428_RS14960 and HMPREF9428_RS14960.
- S-Ribosyl-L-homocysteine -> 4,5-dihydroxy-2,3-pentanedione + L-homocysteine in the cytosol. S-ribosylhomocysteine cleavage enzyme (EC 4.4.1.21), encoded by luxS [WP_003037312.1] or HMPREF9428_RS21580.
- L-homocysteine + S-Methyl-L-methionine -> H+ + 2 L-methionine in the cytosol. Homocysteine Methyltransferase (EC 2.1.1.10), encoded by HMPREF9428_RS11460 or WP_003830929.1.
- ATP + H2O + L-methionine -> S-Adenosyl-L-methionine + phosphate + Diphosphate in the cytosol. Methionine Adenosyltransferase (EC 2.5.1.6), encoded by HMPREF9428_RS22765.
- 3 S-Adenosyl-L-methionine <-> 3 5-Methylthioadenosine + 4 H+ + Nicotianamine in the cytosol. S-adenosyl-L-methionine:S-adenosyl-L-methionine 3-amino-3-carboxypropyltransferase, encoded by WP_032934539.1 or HMPREF9428_RS00855.
- H2O + L-methionine -> 2-Oxobutanoate + Methanethiol + Ammonium in the cytosol. methionine g lyase (EC 4.4.1.11), encoded by HMPREF9428_RS03090.
- H2O + O-Succinyl-L-homoserine <-> 2-Oxobutanoate + H+ + Ammonium + Succinate in the cytosol. O-succinylhomoserine lyase (elimination), reversible (EC 4.2.99.9), encoded by WP_003825166.1 or HMPREF9428_RS23420.
- L-methionine <-> 2-Aminobut-2-enoate + Methanethiol in the cytosol. L-methionine methanethiol-lyase, encoded by HMPREF9428_RS03090.
- L-Methionine Sulfoxide + Reduced thioredoxin <-> H2O + L-methionine + Oxidized thioredoxin in the cytosol. L-methionine-S-oxide reductase, reversible (EC 1.8.4.13, 1.8.4.14), encoded by HMPREF9428_RS13105.
- O-Acetyl-L-serine + Reduced thioredoxin + thiosulfate(2-) <-> Acetate + L-cysteine + H+ + Sulfite + Oxidized thioredoxin in the cytosol. cysteine synthase (Thiosulfate) (EC 2.5.1.47), encoded by HMPREF9428_RS00855 or WP_032934539.1.
- L-cysteine + H2O -> Hydrogen sulfide + Ammonium + Pyruvate in the cytosol. Cysteine Desulfhydrase (EC 4.4.1.1), encoded by HMPREF9428_RS17030 or WP_003830063.1 or WP_003828372.1 or HMPREF9428_RS13855.
- O-Acetyl-L-serine + Hydrogen sulfide -> Acetate + L-cysteine + H+ in the cytosol. cysteine synthase (EC 2.5.1.47), encoded by 742730.3.2572_7.peg or 742730.3.4706_5.peg or 742730.3.4716_7.peg.
- 2-Oxoglutarate + L-cysteine <-> L-glutamate + 3-mercaptopyruvate in the cytosol. Cysteine Transaminase (EC 2.6.1.1, 2.6.1.3), encoded by WP_003828992.1.
- 2-keto-4-methylthiobutyrate + L-glutamate -> 2-Oxoglutarate + L-methionine in the cytosol. 2-keto-4-methylthiobutyrate transamination (EC 2.6.1.5, 2.6.1.57), encoded by HMPREF9428_RS10140.
- 3-mercaptopyruvate + Sulfite -> Pyruvate + thiosulfate(2-) in the cytosol. 3-Mercaptopyruvate:Cyanide Sulfurtransferase (EC 2.8.1.2), encoded by HMPREF9428_RS09325 or WP_008784180.1.
- 3-Sulfolactate <-> H+ + Pyruvate + Sulfite in the cytosol. 3-sulfolactate bisulfite-lyase, encoded by HMPREF9428_RS06380 or WP_003832762.1.
- 3-Mercaptolactate + NAD+ <-> H+ + 3-mercaptopyruvate + NADH in the cytosol. 3-Mercaptolactate:NAD+ Oxidoreductase (EC 1.1.1.27), encoded by HMPREF9428_RS18685.
- hydrogen cyanide + 3-mercaptopyruvate -> H+ + Pyruvate + thiocyanate in the cytosol. 3-Mercaptopyruvate Sulfurtransferase (EC 2.8.1.2), encoded by WP_008784180.1 or HMPREF9428_RS09325.
- O-Acetyl-L-homoserine + L-cysteine -> Acetate + L-cystathionine + H+ in the cytosol. O-Acetyl-L-homoserine succinate-lyase (adding cysteine) (EC 2.5.1.48), encoded by 742730.3.27.peg.
- 5-Methyltetrahydrofolate + L-homocysteine -> H+ + L-methionine + 5,6,7,8-Tetrahydrofolate in the cytosol. Methionine Synthase (EC 2.1.1.13), encoded by 742730.3.639.peg.
- 5 Methyltetrahydropteroyltri L glutamate + L-homocysteine -> L-methionine + Tetrahydropteroyltri L glutamate in the cytosol. 5 methyltetrahydropteroyltriglutamate homocysteine S methyltransferase (EC 2.1.1.14), encoded by 742730.3.1595_18.peg.
- Phosphoadenosine phosphosulfate + Reduced thioredoxin -> 2 H+ + adenosine 3,5-bismonophosphate(4-) + Sulfite + Oxidized thioredoxin in the cytosol. RE3009C, encoded by (unknown gene and HMPREF9428_RS22070) or WP_003831906.1.
- Acetyl-CoA + L-serine -> O-Acetyl-L-serine + CoA in the cytosol. Serine acetyltransferase (EC 2.3.1.30), encoded by 742730.3.2460_4.peg or 742730.3.979_1.peg.
- L-serine -> Ammonium + Pyruvate in the cytosol. L-Serine Ammonia-Lyase Ec:4.3.1.17, encoded by WP_003828583.1 or ((HMPREF9428_RS22195 or HMPREF9428_RS03875 or HMPREF9428_RS16475) and (HMPREF9428_RS03875 or HMPREF9428_RS22195 or HMPREF9428_RS16475)).

Genes: HMPREF9428_RS15685, WP_003831197.1, HMPREF9428_RS21865, WP_032934108.1, HMPREF9428_RS14960, HMPREF9428_RS05815, WP_003832955.1, WP_032934539.1, HMPREF9428_RS00855, HMPREF9428_RS17030, WP_003830063.1, WP_003828372.1, HMPREF9428_RS13855, 742730.3.2572_7.peg, 742730.3.4706_5.peg, 742730.3.4716_7.peg, WP_003828992.1, 742730.3.1322_18.peg, 742730.3.1973_18.peg, 742730.3.2479.peg, HMPREF9428_RS11460, WP_003830929.1, HMPREF9428_RS09325, WP_008784180.1, 742730.3.634.peg, HMPREF9428_RS18685, HMPREF9428_RS22765, 742730.3.27.peg, HMPREF9428_RS03090, 742730.3.639.peg, HMPREF9428_RS13105, 742730.3.1595_18.peg, HMPREF9428_RS22070, WP_003831906.1, luxS, HMPREF9428_RS21580, 742730.3.2460_4.peg, 742730.3.979_1.peg, HMPREF9428_RS23420, WP_003825166.1, HMPREF9428_RS06380, WP_003832762.1, HMPREF9428_RS10140, WP_003828583.1, HMPREF9428_RS22195, HMPREF9428_RS03875, HMPREF9428_RS16475

Subsystem: Methionine and cysteine metabolism